No description (dengxiao01/model_contorl): Valine, leucine, and isoleucine metabolism
Organism: Listeria monocytogenes EGD-e
3 reactions and 3 genes.
The model file names no subsystems; reactions are grouped by the subsystem or pathway that their identifiers have in BiGG, VMH, KEGG or MetaCyc, so a group may be only a fragment of its pathway.

1. mnxr145320, EC 1.1.1.86
   (2R,3R)-2,3-dihydroxy-3-methylpentanoate + NADP(+) <=> H(+) + (S)-2-ethyl-2-hydroxy-3-oxobutanoate + NADPH  (generic compartment 1)
   Genes: ilvC;lmo1986

2. mnxr188277, EC 2.3.3.13, 4.1.3.12
   acetyl-CoA + 3-methyl-2-oxobutanoate + H2O <=> H(+) + CoA + (2S)-2-isopropylmalate  (generic compartment 1)
   Genes: leuA;lmo1987

3. mnxr97358, EC 4.2.1.9
   3-methyl-2-oxobutanoate + H2O <=> (2R)-2,3-dihydroxy-3-methylbutanoate  (generic compartment 1)
   Genes: ilvD;lmo1983